One subsystem of Carnobacterium_maltaromaticum_S47_bc42_testmultiplegenomes (TheMEMOLab/SalmonMicrobialGenomeAtlas_SMGA), a genome-scale metabolic model of Carnobacterium maltaromaticum: 7 reactions and 20 genes.
The model file names no subsystems; reactions are grouped by the subsystem or pathway that their identifiers have in BiGG, VMH, KEGG or MetaCyc, so a group may be only a fragment of its pathway.

reaction | equation | compartment | EC | gene rule | PMID
sn Glycero 3 phosphocholine glycerophosphohydrolase | H2O + Sn-Glycero-3-phosphocholine → H+ + Glycerol 3-phosphate + Choline | cytosol | 3.1.4.2, 3.1.4.46 | Carnobacterium_maltaromaticum_S47_bc42__testmultiplegenomes.RAST.CDS.3569 or Carnobacterium_maltaromaticum_S47_bc42__testmultiplegenomes.RAST.CDS.2363 or Carnobacterium_maltaromaticum_S47_bc42__testmultiplegenomes.RAST.CDS.3571 or Carnobacterium_maltaromaticum_S47_bc42__testmultiplegenomes.RAST.CDS.785 or Carnobacterium_maltaromaticum_S47_bc42__testmultiplegenomes.RAST.CDS.3570 or Carnobacterium_maltaromaticum_S47_bc42__testmultiplegenomes.RAST.CDS.1955 or Carnobacterium_maltaromaticum_S47_bc42__testmultiplegenomes.RAST.CDS.2364 or Carnobacterium_maltaromaticum_S47_bc42__testmultiplegenomes.RAST.CDS.784 | -
sn Glycerol 3 phosphate NAD plus 2 oxidoreductase | Nicotinamide adenine dinucleotide + Glycerol 3-phosphate ⇌ H+ + Nicotinamide adenine dinucleotide - reduced + Dihydroxyacetone phosphate | cytosol | 1.1.1.8, 1.1.1.94 | Carnobacterium_maltaromaticum_S47_bc42__testmultiplegenomes.RAST.CDS.3040 or Carnobacterium_maltaromaticum_S47_bc42__testmultiplegenomes.RAST.CDS.3039 or Carnobacterium_maltaromaticum_S47_bc42__testmultiplegenomes.RAST.CDS.3041 | -
sn Glycerol 3 phosphate NADP plus 2 oxidoreductase | Nicotinamide adenine dinucleotide phosphate + Glycerol 3-phosphate ⇌ H+ + Nicotinamide adenine dinucleotide phosphate - reduced + Dihydroxyacetone phosphate | cytosol | 1.1.1.94 | Carnobacterium_maltaromaticum_S47_bc42__testmultiplegenomes.RAST.CDS.3039 or Carnobacterium_maltaromaticum_S47_bc42__testmultiplegenomes.RAST.CDS.3040 or Carnobacterium_maltaromaticum_S47_bc42__testmultiplegenomes.RAST.CDS.3041 | -
sn Glycerol 3 phosphate acceptor 2 oxidoreductase | H+ + Flavin adenine dinucleotide oxidized + Glycerol 3-phosphate ⇌ Dihydroxyacetone phosphate + Flavin adenine dinucleotide reduced | cytosol | 1.1.5.3, 1.1.99.5 | Carnobacterium_maltaromaticum_S47_bc42__testmultiplegenomes.RAST.CDS.1246 | -
sn Glycerol 3 phosphate oxygen 2 oxidoreductase | O2 + Glycerol 3-phosphate → Hydrogen peroxide + Dihydroxyacetone phosphate | cytosol | 1.1.3.21 | Carnobacterium_maltaromaticum_S47_bc42__testmultiplegenomes.RAST.CDS.77 or Carnobacterium_maltaromaticum_S47_bc42__testmultiplegenomes.RAST.CDS.76 | -
sn Glycero 3 phosphoethanolamine glycerophosphohydrolase | H2O + Sn-Glycero-3-phosphoethanolamine → H+ + Ethanolamine + Glycerol 3-phosphate | cytosol | 3.1.4.2, 3.1.4.46 | Carnobacterium_maltaromaticum_S47_bc42__testmultiplegenomes.RAST.CDS.784 or Carnobacterium_maltaromaticum_S47_bc42__testmultiplegenomes.RAST.CDS.2364 or Carnobacterium_maltaromaticum_S47_bc42__testmultiplegenomes.RAST.CDS.3570 or Carnobacterium_maltaromaticum_S47_bc42__testmultiplegenomes.RAST.CDS.1955 or Carnobacterium_maltaromaticum_S47_bc42__testmultiplegenomes.RAST.CDS.785 or Carnobacterium_maltaromaticum_S47_bc42__testmultiplegenomes.RAST.CDS.3571 or Carnobacterium_maltaromaticum_S47_bc42__testmultiplegenomes.RAST.CDS.2363 or Carnobacterium_maltaromaticum_S47_bc42__testmultiplegenomes.RAST.CDS.3569 | -
ethanolamine ammonia lyase acetaldehyde forming | Ethanolamine → Ammonium + Acetaldehyde | cytosol | 4.3.1.7 | (Carnobacterium_maltaromaticum_S47_bc42__testmultiplegenomes.RAST.CDS.526 or Carnobacterium_maltaromaticum_S47_bc42__testmultiplegenomes.RAST.CDS.525) or (Carnobacterium_maltaromaticum_S47_bc42__testmultiplegenomes.RAST.CDS.524 or Carnobacterium_maltaromaticum_S47_bc42__testmultiplegenomes.RAST.CDS.523 or Carnobacterium_maltaromaticum_S47_bc42__testmultiplegenomes.RAST.CDS.522) or Carnobacterium_maltaromaticum_S47_bc42__testmultiplegenomes.RAST.CDS.521 | -

Genes: Carnobacterium_maltaromaticum_S47_bc42__testmultiplegenomes.RAST.CDS.526, Carnobacterium_maltaromaticum_S47_bc42__testmultiplegenomes.RAST.CDS.525, Carnobacterium_maltaromaticum_S47_bc42__testmultiplegenomes.RAST.CDS.524, Carnobacterium_maltaromaticum_S47_bc42__testmultiplegenomes.RAST.CDS.523, Carnobacterium_maltaromaticum_S47_bc42__testmultiplegenomes.RAST.CDS.522, Carnobacterium_maltaromaticum_S47_bc42__testmultiplegenomes.RAST.CDS.521, Carnobacterium_maltaromaticum_S47_bc42__testmultiplegenomes.RAST.CDS.3040, Carnobacterium_maltaromaticum_S47_bc42__testmultiplegenomes.RAST.CDS.3039, Carnobacterium_maltaromaticum_S47_bc42__testmultiplegenomes.RAST.CDS.3041, Carnobacterium_maltaromaticum_S47_bc42__testmultiplegenomes.RAST.CDS.77, Carnobacterium_maltaromaticum_S47_bc42__testmultiplegenomes.RAST.CDS.76, Carnobacterium_maltaromaticum_S47_bc42__testmultiplegenomes.RAST.CDS.1246, Carnobacterium_maltaromaticum_S47_bc42__testmultiplegenomes.RAST.CDS.3569, Carnobacterium_maltaromaticum_S47_bc42__testmultiplegenomes.RAST.CDS.2363, Carnobacterium_maltaromaticum_S47_bc42__testmultiplegenomes.RAST.CDS.3571, Carnobacterium_maltaromaticum_S47_bc42__testmultiplegenomes.RAST.CDS.785, Carnobacterium_maltaromaticum_S47_bc42__testmultiplegenomes.RAST.CDS.3570, Carnobacterium_maltaromaticum_S47_bc42__testmultiplegenomes.RAST.CDS.1955, Carnobacterium_maltaromaticum_S47_bc42__testmultiplegenomes.RAST.CDS.2364, Carnobacterium_maltaromaticum_S47_bc42__testmultiplegenomes.RAST.CDS.784

Subsystem: Glycerophospholipid metabolism